One subsystem of AGORA 1.03 Bacteroides ovatus ATCC 8483, a genome-scale metabolic model of Bacteroides ovatus ATCC 8483: 10 reactions and 8 genes.

1. 1-deoxy-D-xylulose 5-phosphate synthase, EC 2.2.1.7
   Glyceraldehyde 3-phosphate + H+ + pyruvate → CO2 + 1-deoxy-D-xylulose 5-phosphate  (cytosol)
   Genes: 411476.11.peg.1268 or 411476.11.peg.4151

2. 1-deoxy-D-xylulose reductoisomerase, reversible
   1-deoxy-D-xylulose 5-phosphate + H+ + NADPH ⇌ 2-C-methyl-D-erythritol 4-phosphate + NADP+  (cytosol)
   Genes: 411476.11.peg.1041

3. 2-C-methyl-D-erythritol 4-phosphate cytidylyltransferase, EC 2.7.7.60
   2-C-methyl-D-erythritol 4-phosphate + CTP + H+ → 4-(cytidine 5-diphospho)-2-C-methyl-D-erythritol + Diphosphate  (cytosol)
   Genes: 411476.11.peg.1406

4. 4-(cytidine 5-diphospho)-2-C-methyl-D-erythritol kinase, EC 2.7.1.148
   4-(cytidine 5-diphospho)-2-C-methyl-D-erythritol + ATP → 2-phospho-4-(cytidine 5-diphospho)-2-C-methyl-D-erythritol + ADP + H+  (cytosol)
   Genes: 411476.11.peg.26

5. 2-C-methyl-D-erythritol 2,4-cyclodiphosphate synthase, EC 4.6.1.12
   2-phospho-4-(cytidine 5-diphospho)-2-C-methyl-D-erythritol → 2-C-methyl-D-erythritol 2,4-cyclodiphosphate + CMP  (cytosol)
   Genes: 411476.11.peg.1371

6. 2C-methyl-D-erythritol 2,4 cyclodiphosphate dehydratase
   2-C-methyl-D-erythritol 2,4-cyclodiphosphate + NADH → 1-hydroxy-2-methyl-2-(E)-butenyl 4-diphosphate + H2O + NAD+  (cytosol)
   Genes: 411476.11.peg.565

7. 1-hydroxy-2-methyl-2-(E)-butenyl 4-diphosphate reductase (dmpp), EC 1.17.1.2
   1-hydroxy-2-methyl-2-(E)-butenyl 4-diphosphate + H+ + NADH → Dimethylallyl diphosphate + H2O + NAD+  (cytosol)
   Genes: 411476.11.peg.1877

8. 4-hydroxy-3-methylbut-2-enyl diphosphate reductase (NADP), reversible
   1-hydroxy-2-methyl-2-(E)-butenyl 4-diphosphate + H+ + NADPH ⇌ Dimethylallyl diphosphate + H2O + NADP+  (cytosol)
   Genes: 411476.11.peg.1877

9. 1-hydroxy-2-methyl-2-(E)-butenyl 4-diphosphate reductase (ipdp), EC 1.17.1.2
   1-hydroxy-2-methyl-2-(E)-butenyl 4-diphosphate + H+ + NADH → H2O + Isopentenyl diphosphate + NAD+  (cytosol)
   Genes: 411476.11.peg.1877

10. isopentenyl-diphosphateNAD(P)+ oxidoreductase
   1-hydroxy-2-methyl-2-(E)-butenyl 4-diphosphate + H+ + NADPH → H2O + Isopentenyl diphosphate + NADP+  (cytosol)
   Genes: 411476.11.peg.1877

Genes: 411476.11.peg.26, 411476.11.peg.1877, 411476.11.peg.1041, 411476.11.peg.1268, 411476.11.peg.4151, 411476.11.peg.565, 411476.11.peg.1371, 411476.11.peg.1406

Subsystem: Terpenoid backbone biosynthesis